ecoli_k12_genome (kshitijtandon/fisabio-gapseq-workshop): pyrimidine deoxyribonucleotides de novo biosynthesis III
Organism: an organism or community that the file does not name
48 reactions and 30 genes.

1. ATP phosphohydrolase (protein-secreting) (rxn00062_c0), EC 7.1.2.2, 3.6.3.14
   H2O + ATP -> Phosphate + H+ + ADP  (cytosol)
   Genes: (NP_414796.2 or NP_415376.4 or NP_415644.1 or NP_416917.1) and (NP_414982.1 or NP_414983.1 or NP_415434.1 or NP_418190.1 or NP_418194.1) and NP_415284.1 and (NP_415286.1 or NP_418181.1) and NP_415406.1 and NP_415407.1 and NP_418187.1 and NP_418188.1 and NP_418189.1 and NP_418191.1

2. NAD+ phosphohydrolase (rxn00076_c0), EC 3.6.1.22
   H2O + NAD -> 2 H+ + AMP + Nicotinamide ribonucleotide  (cytosol)
   Genes: NP_416754.1 or NP_417261.1 or NP_417714.1 or NP_418097.2 or YP_026280.1

3. ATP:2'-deoxy-5-hydroxymethylcytidine-5'-diphosphate phosphotransferase (rxn00107_c0), EC 2.7.4.6
   ATP + 2'-Deoxy-5-hydroxymethylcytidine-5'-diphosphate <-> ADP + 2'-Deoxy-5-hydroxymethylcytidine-5'-triphosphate  (cytosol)
   Genes: NP_417013.1

4. ATP:UDP phosphotransferase (rxn00117_c0), EC 2.7.4.6
   ATP + UDP <-> ADP + UTP  (cytosol)
   Genes: NP_417013.1

5. UTP phosphohydrolase (rxn00120_c0), EC 3.6.1.15
   H2O + UTP -> Phosphate + H+ + UDP  (cytosol)

6. Uridine triphosphate pyrophosphohydrolase (rxn00463_c0), EC 3.6.1.9, 3.6.1.19
   H2O + UTP -> PPi + 2 H+ + UMP  (cytosol)
   Genes: NP_416754.1 or NP_417261.1 or NP_417714.1 or NP_418097.2

7. FAD nucleotidohydrolase (rxn00121_c0), EC 3.6.1.9, 3.6.1.19
   H2O + FAD -> 2 H+ + AMP + FMN  (cytosol)
   Genes: NP_416754.1 or NP_417261.1 or NP_417714.1 or NP_418097.2

8. UDP-glucose glucophosphohydrolase (rxn00212_c0), EC 3.6.1.9, 3.6.1.19
   H2O + UDP-glucose -> 2 H+ + UMP + Glucose-1-phosphate  (cytosol)
   Genes: NP_416754.1 or NP_417261.1 or NP_417714.1 or NP_418097.2

9. ATP:GDP phosphotransferase (rxn00237_c0), EC 2.7.4.6
   ATP + GDP <-> ADP + GTP  (cytosol)
   Genes: NP_417013.1

10. GTP phosphohydrolase (vesicle-releasing) (rxn00241_c0), EC 3.6.1.15
   H2O + GTP -> Phosphate + H+ + GDP  (cytosol)

11. GTP diphosphohydrolase (diphosphate-forming) (rxn00301_c0), EC 3.6.1.9, 3.6.1.19
   H2O + GTP -> PPi + 2 H+ + GMP  (cytosol)
   Genes: NP_416754.1 or NP_417261.1 or NP_417714.1 or NP_418097.2

12. 3'-phosphoadenylyl-sulfate sulfohydrolase (rxn00359_c0), EC 3.6.1.9, 3.6.1.19
   H2O + 3-phosphoadenylylsulfate -> 2 H+ + Adenosine 3-5-bisphosphate + Sulfate  (cytosol)
   Genes: NP_416754.1 or NP_417261.1 or NP_417714.1 or NP_418097.2

13. Thiamin diphosphate phosphohydrolase (rxn00436_c0), EC 3.6.1.15
   H2O + TPP -> Phosphate + 2 H+ + Thiamine phosphate  (cytosol)

14. ATP:dTMP phosphotransferase (rxn01513_c0), EC 2.7.4.13, 2.7.4.12
   H+ + ATP + dTMP <-> ADP + dTDP  (cytosol)
   Genes: NP_415616.1 or NP_418105.1

15. ATP:dTDP phosphotransferase (rxn01512_c0), EC 2.7.4.6
   ATP + dTDP <-> ADP + TTP  (cytosol)
   Genes: NP_417013.1

16. NUCLEOSIDE-TRIPHOSPHATASE-RXN (rxn38189_c0), EC 3.6.1.15
   H2O + TTP -> Phosphate + H+ + dTDP  (cytosol)

17. XTP pyrophosphohydrolase (rxn01962_c0), EC 3.6.1.9, 3.6.1.19
   H2O + XTP -> PPi + 2 H+ + XMP  (cytosol)
   Genes: NP_416754.1 or NP_417261.1 or NP_417714.1 or NP_418097.2

18. Deamino-NAD+ nucleotidohydrolase (rxn02154_c0), EC 3.6.1.22
   H2O + Deamido-NAD -> 2 H+ + AMP + Nicotinate ribonucleotide  (cytosol)
   Genes: NP_416754.1 or NP_417261.1 or NP_417714.1 or NP_418097.2 or YP_026280.1

19. Dephospho-CoA nucleotidohydrolase (rxn02176_c0), EC 3.6.1.9, 3.6.1.19
   H2O + Dephospho-CoA -> 2 H+ + AMP + Phosphopantetheine  (cytosol)
   Genes: NP_416754.1 or NP_417261.1 or NP_417714.1 or NP_418097.2

20. Dinucleotide nucleotidohydrolase (rxn05763_c0), EC 3.6.1.9, 3.6.1.19
   H2O + Dinucleotide -> 2 Mononucleotide  (cytosol)
   Genes: NP_416754.1 or NP_417261.1 or NP_417714.1 or NP_418097.2

21. nucleoside-triphosphatase (XTP) (rxn09012_c0), EC 3.6.1.15
   H2O + XTP -> Phosphate + H+ + XDP  (cytosol)

22. inosine triphosphate pyrophosphatase (rxn11771_c0), EC 3.6.1.9, 3.6.1.19
   H2O + 6-Thioinosine-5'-triphosphate -> PPi + H+ + 6-Thioinosine 5'-monophosphate  (cytosol)
   Genes: NP_416754.1 or NP_417261.1 or NP_417714.1 or NP_418097.2

23. ATP:nucleoside-diphosphate phosphotransferase (rxn00238_c0), EC 2.7.4.6
   ATP + NDP <-> ADP + NTP  (cytosol)
   Genes: NP_417013.1

24. NTP phosphohydrolase (rxn01666_c0), EC 3.6.1.15
   H2O + NTP -> Phosphate + H+ + NDP  (cytosol)

25. CTP phosphohydrolase (rxn00408_c0), EC 3.6.1.15
   H2O + CTP -> Phosphate + H+ + CDP  (cytosol)

26. ATP:CDP phosphotransferase (rxn00409_c0), EC 2.7.4.6
   ATP + CDP <-> ADP + CTP  (cytosol)
   Genes: NP_417013.1

27. 2'-Deoxycytidine diphosphate:oxidized-thioredoxin 2'-oxidoreductase (rxn06076_c0), EC 1.17.4.1
   CDP + trdrd -> H2O + dCDP + trdox  (cytosol)
   Genes: (NP_416737.1 or NP_417161.1) and (NP_416738.1 or NP_417162.1)

28. ATP:dCDP phosphotransferase (rxn01673_c0), EC 2.7.4.6
   ATP + dCDP <-> ADP + dCTP  (cytosol)
   Genes: NP_417013.1

29. nucleoside triphosphate phosphohydrolase (rxn10584_c0), EC 3.6.1.15
   H2O + dCTP -> Phosphate + H+ + dCDP  (cytosol)

30. 2'-Deoxyribonucleoside diphosphate:oxidized-thioredoxin 2'-oxidoreductase (rxn06641_c0), EC 1.17.4.1
   H2O + trdox + 2'-Deoxyribonucleoside diphosphate <-> trdrd + Ribonucleoside diphosphate  (cytosol)
   Genes: (NP_416737.1 or NP_417161.1) and (NP_416738.1 or NP_417162.1)

31. 2'-Deoxyadenosine 5'-diphosphate:oxidized-thioredoxin 2'-oxidoreductase (rxn05231_c0), EC 1.17.4.1
   ADP + trdrd -> H2O + dADP + trdox  (cytosol)
   Genes: (NP_416737.1 or NP_417161.1) and (NP_416738.1 or NP_417162.1)

32. ATP:dADP phosphotransferase (rxn00839_c0), EC 2.7.4.6
   ATP + dADP <-> ADP + dATP  (cytosol)
   Genes: NP_417013.1

33. nucleoside triphosphate phosphohydrolase (rxn10583_c0), EC 3.6.1.15
   H2O + dATP -> Phosphate + H+ + dADP  (cytosol)

34. 2'-Deoxyguanosine 5'-diphosphate:oxidized-thioredoxin 2'-oxidoreductase (rxn05233_c0), EC 1.17.4.1
   GDP + trdrd -> H2O + dGDP + trdox  (cytosol)
   Genes: (NP_416737.1 or NP_417161.1) and (NP_416738.1 or NP_417162.1)

35. ATP:dGDP phosphotransferase (rxn01353_c0), EC 2.7.4.6
   ATP + dGDP <-> ADP + dGTP  (cytosol)
   Genes: NP_417013.1

36. 2'-Deoxyguanosine 5'-triphosphate diphosphohydrolase (rxn01351_c0), EC 3.6.1.9, 3.6.1.19
   H2O + dGTP -> PPi + 2 H+ + dGMP  (cytosol)
   Genes: NP_416754.1 or NP_417261.1 or NP_417714.1 or NP_418097.2

37. nucleoside triphosphate phosphohydrolase (rxn09516_c0), EC 3.6.1.15
   H2O + dGTP -> Phosphate + H+ + dGDP  (cytosol)

38. 2'-Deoxyuridine 5'-diphosphate:oxidized-thioredoxin 2'-oxidoreductase (rxn06075_c0), EC 1.17.4.1
   UDP + trdrd -> H2O + dUDP + trdox  (cytosol)
   Genes: (NP_416737.1 or NP_417161.1) and (NP_416738.1 or NP_417162.1)

39. ATP:dUMP phosphotransferase (rxn01517_c0), EC 2.7.4.12, 2.7.4.13, 2.7.4.9
   H+ + ATP + dUMP <-> ADP + dUDP  (cytosol)
   Genes: NP_415616.1

40. ATP:dUDP phosphotransferase (rxn01678_c0), EC 2.7.4.6
   ATP + dUDP <-> ADP + dUTP  (cytosol)
   Genes: NP_417013.1

41. dUTP nucleotidohydrolase (rxn01519_c0), EC 3.6.1.9, 3.6.1.19
   H2O + dUTP -> PPi + 2 H+ + dUMP  (cytosol)
   Genes: NP_416754.1 or NP_417261.1 or NP_417714.1 or NP_418097.2

42. dUTP nucleotidohydrolase (rxn01677_c0), EC 3.6.1.15
   H2O + dUTP -> Phosphate + H+ + dUDP  (cytosol)

43. ITP phosphohydrolase (rxn00513_c0), EC 3.6.1.15
   H2O + ITP -> Phosphate + H+ + IDP  (cytosol)

44. ATP:IDP phosphotransferase (rxn00515_c0), EC 2.7.4.6
   ATP + IDP <-> ADP + ITP  (cytosol)
   Genes: NP_417013.1

45. Inosine 5'-triphosphate pyrophosphohydrolase (rxn00514_c0), EC 3.6.1.9, 3.6.1.19
   H2O + ITP -> PPi + 2 H+ + IMP  (cytosol)
   Genes: NP_416754.1 or NP_417261.1 or NP_417714.1 or NP_418097.2

46. ATP:dIDP phosphotransferase (rxn02517_c0), EC 2.7.4.6
   ATP + dIDP <-> ADP + dITP  (cytosol)
   Genes: NP_417013.1

47. 2'-Deoxyinosine-5'-triphosphate pyrophosphohydrolase (rxn02518_c0), EC 3.6.1.9, 3.6.1.19
   H2O + dITP -> PPi + 2 H+ + dIMP  (cytosol)
   Genes: NP_416754.1 or NP_417261.1 or NP_417714.1 or NP_418097.2

48. nucleoside-triphosphatase (dITP) (rxn09011_c0), EC 3.6.1.15
   H2O + dITP -> Phosphate + H+ + dIDP  (cytosol)

Genes: NP_414796.2, NP_415376.4, NP_415644.1, NP_416917.1, NP_414982.1, NP_414983.1, NP_415434.1, NP_418190.1, NP_418194.1, NP_415284.1, NP_415286.1, NP_418181.1, NP_415406.1, NP_415407.1, NP_418187.1, NP_418188.1, NP_418189.1, NP_418191.1, NP_416754.1, NP_417261.1, NP_417714.1, NP_418097.2, YP_026280.1, NP_417013.1, NP_415616.1, NP_418105.1, NP_416737.1, NP_417161.1, NP_416738.1, NP_417162.1